One subsystem of blankName (saracardoso/Metabolic_Models), a genome-scale metabolic model of Homo sapiens: 37 reactions and 37 genes.

1. MAR03822, EC 1.5.1.12
   1-pyrroline-5-carboxylate + 2 H2O + NAD+ -> glutamate + H+ + NADH  (mitochondria)
   Genes: ALDH4A1

2. MAR03802, EC 1.4.1.3
   AKG + 2 H+ + NADH + NH3 <-> glutamate + H2O + NAD+  (mitochondria)
   Genes: GLUD1 or GLUD2
   Evidence: PMID 11254391, 3377777

3. MAR03827, EC 2.6.1.1
   AKG + aspartate <-> glutamate + OAA  (mitochondria)
   Genes: GOT2
   Evidence: PMID 3207426, 7499788, 7719646

4. MAR04109, EC 2.6.1.2
   AKG + alanine <-> glutamate + pyruvate  (mitochondria)
   Genes: GPT2
   Evidence: PMID 15663181, 2088925, 454616

5. MAR04693, EC 2.6.1.19
   4-aminobutyrate + AKG <-> glutamate + succinate semialdehyde  (mitochondria)
   Genes: ABAT

6. MAR04287, EC 1.2.1.16
   H2O + NADP+ + succinate semialdehyde -> 2 H+ + NADPH + succinate  (mitochondria)
   Genes: LDHA
   Evidence: PMID 4066712, 7814412

7. MAR04285, EC 1.2.1.24, 1.2.1.16
   H2O + NAD+ + succinate semialdehyde -> 2 H+ + NADH + succinate  (mitochondria)
   Genes: ALDH5A1 or KIAA0319
   Evidence: PMID 3190233, 656447, 7616245, 7814412

8. Formation of 4-Hydroxy-Butyrate, EC 2.3.1.9
   H+ + NADH + succinate semialdehyde -> NAD+ + 4-Hydroxy-Butyrate  (mitochondria)
   Evidence: PMID 9553943, 3126356

9. MAR04197, EC 2.6.1.15, 2.6.1.63
   glutamine + pyruvate -> 2-oxoglutaramate + alanine  (mitochondria)
   Genes: AADAT or KYAT3
   Evidence: PMID 12850267, 1296212, 3003500, 4762917, 4797019, 4822504, 5059882

10. MAR04115, EC 3.5.1.3
   2-oxoglutaramate + H2O -> AKG + H+ + NH3  (mitochondria)
   Genes: NIT2
   Evidence: PMID 3003502, 319948, 4436326, 5114531, 894284

11. MAR03804, EC 1.4.1.3
   AKG + 2 H+ + NADPH + NH3 -> glutamate + H2O + NADP+  (mitochondria)
   Genes: GLUD1 or GLUD2
   Evidence: PMID 11254391, 3377777 Closed in the default model.

12. MAR03865, EC 2.6.1.1, 2.6.1.7
   3-sulfinoalanine + AKG + H+ -> 3-sulfinylpyruvic acid + glutamate  (mitochondria)
   Genes: GOT2

13. MAR06780, EC 2.6.1.5, 2.6.1.57, 2.6.1.1
   AKG + tyrosine -> 4-hydroxyphenylpyruvate + glutamate  (mitochondria)
   Genes: GOT2 or TAT

14. MAR03862, EC 3.4.19.5
   asparagine + H2O -> aspartate + H+ + NH3  (mitochondria)
   Genes: ASRGL1 or ASPG Closed in the default model.

15. MAR08626
   acetyl-CoA + aspartate -> CoA + H+ + N-acetyl-L-aspartate  (mitochondria)
   Genes: ASPNAT Closed in the default model.

16. MAR03870, EC 1.8.1.7
   GSSG + H+ + NADPH -> 2 GSH + NADP+  (mitochondria)
   Genes: GSR
   Evidence: PMID 10708558, 10781871, 1154381, 12821209, 237922, 3003504, 31912, 4380255, 6170346, 8981046, 9621574

17. MAR03873, EC 6.3.4.16
   2 ATP + CO2 + H2O + NH3 -> 2 ADP + carbamoyl-phosphate + 2 H+ + Pi  (mitochondria)
   Genes: CPS1
   Evidence: PMID 15897806, 175068, 2893372, 3886433, 4347313, 7248316 Closed in the default model.

18. MAR08654, EC 6.3.4.16
   2 ATP + HCO3- + NH3 -> 2 ADP + carbamoyl-phosphate + H+ + Pi  (mitochondria)
   Genes: CPS1 Closed in the default model.

19. MAR03892, EC 3.5.1.2, 3.5.1.38
   glutamine + H2O -> glutamate + H+ + NH3  (mitochondria)
   Genes: GLS
   Evidence: PMID 11015561, 11130979, 17267261, 6704422

20. MAR04118, EC 1.8.1.7
   GSSG + H+ + NADPH -> 2 GSH + NADP+  (cytosol)
   Genes: GSR
   Evidence: PMID 10708558, 10781871, 1154381, 12821209, 237922, 3003504, 31912, 4380255, 6170346, 8981046, 9621574

21. MAR06969, EC 3.5.1.15
   H2O + N-acetyl-L-asparagine -> acetate + asparagine  (cytosol)
   Genes: ASPA or ACY3
   Evidence: PMID 10837925, 8252036 Closed in the default model.

22. MAR04172, EC 3.5.1.1, 3.5.1.38
   asparagine + H2O -> aspartate + H+ + NH3  (cytosol)
   Genes: ASRGL1 or ASPG
   Evidence: PMID 4311065, 4894450 Closed in the default model.

23. MAR03811, EC 6.3.4.5
   aspartate + ATP + citrulline -> AMP + argininosuccinate + H+ + PPi  (cytosol)
   Genes: ASS1
   Evidence: PMID 12055339, 518841, 6194510, 650761, 652976, 7776957

24. MAR03813, EC 4.3.2.1
   arginine + fumarate <-> argininosuccinate  (cytosol)
   Genes: ASL or CRCP
   Evidence: PMID 11092456, 12055339

25. MAR03829, EC 2.6.1.1
   AKG + aspartate <-> glutamate + OAA  (cytosol)
   Genes: GOT1 or GOT1L1
   Evidence: PMID 3207426, 7499788, 7719646

26. MAR03890, EC 6.3.1.2
   ATP + glutamate + NH3 -> ADP + glutamine + Pi  (cytosol)
   Genes: GLUL or LGSN
   Evidence: PMID 11080211, 1356223, 14583610, 16213501, 7595668, 8838581, 9053810 Closed in the default model.

27. MAR09802, EC 3.5.1.2, 3.5.1.38
   glutamine + H2O -> glutamate + H+ + NH3  (cytosol)
   Genes: GLS2
   Evidence: PMID 11015561, 11130979, 17267261, 6704422 Closed in the default model.

28. MAR03899, EC 2.6.1.2
   AKG + alanine <-> glutamate + pyruvate  (cytosol)
   Genes: GPT
   Evidence: PMID 15663181, 2088925, 454616

29. MAR04690, EC 4.1.1.15
   glutamate + H+ -> 4-aminobutyrate + CO2  (cytosol)
   Genes: GAD1 or GAD2 Closed in the default model.

30. MAR06970, EC 2.6.1.2
   (S)-2-aminobutanoate + AKG <-> 2-oxobutyrate + glutamate  (cytosol)
   Genes: GPT
   Evidence: PMID 6820415

31. MAR04196, EC 2.6.1.15, 2.6.1.63
   glutamine + pyruvate -> 2-oxoglutaramate + alanine  (cytosol)
   Genes: KYAT1
   Evidence: PMID 12850267, 1296212, 3003500, 4762917, 4797019, 4822504, 5059882

32. MAR04114, EC 3.5.1.3
   2-oxoglutaramate + H2O -> AKG + H+ + NH3  (cytosol)
   Genes: NIT2
   Evidence: PMID 3003502, 319948, 4436326, 5114531, 894284

33. MAR03903, EC 6.3.5.4
   aspartate + ATP + glutamine + H2O -> AMP + asparagine + glutamate + H+ + PPi  (cytosol)
   Genes: ASNS
   Evidence: PMID 4216348

34. MAR03831, EC 4.3.1.1
   aspartate -> fumarate + H+ + NH3  (cytosol)
   Genes: FH

35. MAR07641, EC 1.4.3.1
   D-aspartate + H2O + O2 -> H+ + H2O2 + NH3 + OAA  (peroxisome)
   Genes: DDO

36. MAR07642
   D-alanine -> alanine  (cytosol)
   Genes: PLPBP Closed in the default model.

37. MAR08628, EC 3.5.1.15
   H2O + N-acetyl-L-aspartate -> acetate + aspartate  (cytosol)
   Genes: ASPA or ACY3 Closed in the default model.

Subsystem: Alanine, aspartate and glutamate metabolism